modelGb7_bin15 (Angione-Lab/XTREAM-WP2-metabolic-modelling): Methionine Metabolism
Organism: an organism or community that the file does not name
7 reactions and 3 genes.
The model file names no subsystems; reactions are grouped by the subsystem or pathway that their identifiers have in BiGG, VMH, KEGG or MetaCyc, so a group may be only a fragment of its pathway.

1. Homoserine O-succinyltransferase, EC 2.3.1.46
   L-Homoserine + Succinyl-CoA -> CoA + O-Succinyl-L-homoserine  (cytosol)

2. O succinylhomoserine lyase  H2S, EC 2.5.1.-, 2.5.1.48
   Hydrogen sulfide + O-Succinyl-L-homoserine <-> L-Homocysteine + Succinate + H+  (cytosol)

3. Methionine synthase, EC 2.1.1.13
   5-Methyltetrahydrofolate + L-Homocysteine -> H+ + L-Methionine + 5,6,7,8-Tetrahydrofolate  (cytosol)
   Genes: NODE_2754_length_13666_cov_103_299390

4. Methionine adenosyltransferase, EC 2.5.1.6
   ATP + H2O + L-Methionine -> S-Adenosyl-L-methionine + Phosphate + Diphosphate  (cytosol)
   Genes: NODE_72548_length_2324_cov_127_467607

5. Cytosine 5 methyltransferase, EC 2.1.1.37
   S-Adenosyl-L-methionine + Cytosine <-> 5-Methylcytosine + S-Adenosyl-L-homocysteine + H+  (cytosol)

6. Methionine oxidation (spontaneous)
   Hydrogen peroxide + L-Methionine -> H2O + L-Methionine Sulfoxide  (cytosol)
   Genes: none (spontaneous)

7. L-methionine-S-oxide reductase, EC 1.8.4.13, 1.8.4.14
   L-Methionine Sulfoxide + Reduced thioredoxin -> H2O + L-Methionine + Oxidized thioredoxin  (cytosol)
   Genes: NODE_15593_length_5666_cov_102_345037